Glucosinolate biosynthesis in Mycoplasma bovis (strain ATCC 25523 / PG45)
Subsystem of Path2Models BMID000000141271, a genome-scale metabolic model of Mycoplasma bovis (strain ATCC 25523 / PG45). It holds 1 reaction.
The model assigns no subsystems; reactions are grouped by the KEGG pathway of their KEGG reaction, so a group may be only a fragment of its pathway. Arrows are two-way because the pipeline did not curate directions.

1. L-Valine:2-oxoglutarate aminotransferase, EC 2.6.1.42, 2.6.1.6
   3-methyl-2-oxobutanoate + L-glutamate <-> L-valine zwitterion + 2-oxoglutarate  (intracellular)
   KEGG R01214